Path2Models BMID000000140556: Limonene and pinene degradation
Organism: Thermus thermophilus (strain HB27 / ATCC BAA-163 / DSM 7039)
4 reactions and 5 genes.
The model assigns no subsystems; reactions are grouped by the KEGG pathway of their KEGG reaction, so a group may be only a fragment of its pathway. Arrows are two-way because the pipeline did not curate directions.

reaction | equation | compartment | EC | gene rule | PMID
Aldehyde:NAD+ oxidoreductase | H2O + perillyl aldehyde + NAD(+) <=> 2 H(+) + NADH(2-) + perillate | intracellular | 1.2.1.3 | TTC0513 | -
trans-2-Methyl-5-isopropylhexa-2,5-dienoyl-CoA hydro-lyase | 3-Hydroxy-2,6-dimethyl-5-methylene-heptanoyl-CoA <=> trans-2-Methyl-5-isopropylhexa-2,5-dienoyl-CoA + H2O | intracellular | 4.2.1.17 | TTC1768 | -
cis-2-Methyl-5-isopropylhexa-2,5-dienoyl-CoA hydro-lyase | 3-Hydroxy-2,6-dimethyl-5-methylene-heptanoyl-CoA <=> cis-2-Methyl-5-isopropylhexa-2,5-dienoyl-CoA + H2O | intracellular | 4.2.1.17 | TTC1768 | -
2,6-Dimethyl-5-methylene-3-oxo-heptanoyl-CoA C-acetyltransferase | CoA + 2,6-Dimethyl-5-methylene-3-oxo-heptanoyl-CoA <=> propionyl-CoA(4-) + 3-Isopropylbut-3-enoyl-CoA | intracellular | 2.3.1.- | TTC0848 or TTC1810 or TTC1955 | -

Genes: TTC0513, TTC1768, TTC0848, TTC1810, TTC1955